Pathway: Biosynthesis of nucleotide sugars - Peribacillus asahii
KEGG pathway pasa01250
Organism: Peribacillus asahii (Prokaryotes > Bacteria > Bacilli > Peribacillus)
Genes are placed on KEGG's reference pathway by orthology. The organism may not use every step.
Class: Pathway map

UDP-MurNAc biosynthesis, Fru-6P => UDP-MurNAc (module M00995, complete in this genome):
(1) D-Fructose 6-phosphate => D-Glucosamine 6-phosphate. L-Glutamine + D-Fructose 6-phosphate <=> L-Glutamate + D-Glucosamine 6-phosphate (R00768, EC 2.6.1.16). Catalysed by glutamine---fructose-6-phosphate transaminase (isomerizing): BAOM_0198.
(2) D-Glucosamine 6-phosphate => alpha-D-Glucosamine 1-phosphate. alpha-D-Glucosamine 1-phosphate <=> D-Glucosamine 6-phosphate (R02060, EC 5.4.2.10). Catalysed by phosphoglucosamine mutase: glmM (BAOM_0197).
(3) alpha-D-Glucosamine 1-phosphate => N-Acetyl-alpha-D-glucosamine 1-phosphate. Acetyl-CoA + alpha-D-Glucosamine 1-phosphate <=> CoA + N-Acetyl-alpha-D-glucosamine 1-phosphate (R05332, EC 2.3.1.157). Catalysed by bifunctional UDP-N-acetylglucosamine pyrophosphorylase / glucosamine-1-phosphate N-acetyltransferase: glmU (BAOM_0054).
(4) N-Acetyl-alpha-D-glucosamine 1-phosphate => UDP-N-acetyl-alpha-D-glucosamine. UTP + N-Acetyl-alpha-D-glucosamine 1-phosphate <=> Diphosphate + UDP-N-acetyl-alpha-D-glucosamine (R00416, EC 2.7.7.23). Catalysed by bifunctional UDP-N-acetylglucosamine pyrophosphorylase / glucosamine-1-phosphate N-acetyltransferase: glmU.
(5) UDP-N-acetyl-alpha-D-glucosamine => UDP-N-acetyl-3-(1-carboxyvinyl)-D-glucosamine. Phosphoenolpyruvate + UDP-N-acetyl-alpha-D-glucosamine <=> UDP-N-acetyl-3-(1-carboxyvinyl)-D-glucosamine + Orthophosphate (R00660, EC 2.5.1.7). Catalysed by UDP-N-acetylglucosamine 1-carboxyvinyltransferase: murA (BAOM_4846), murA (BAOM_4887).
(6) UDP-N-acetyl-3-(1-carboxyvinyl)-D-glucosamine => UDP-N-acetylmuramate. UDP-N-acetylmuramate + NAD+ <=> UDP-N-acetyl-3-(1-carboxyvinyl)-D-glucosamine + NADH + H+ (R03191, EC 1.3.1.98). Catalysed by UDP-N-acetylmuramate dehydrogenase: murB (BAOM_1565). Alternatively: UDP-N-acetylmuramate + NADP+ <=> UDP-N-acetyl-3-(1-carboxyvinyl)-D-glucosamine + NADPH + H+ (R03192, EC 1.3.1.98). Catalysed by UDP-N-acetylmuramate dehydrogenase: murB.

UDP-Glc biosynthesis, Glc => UDP-Glc (module M00549, complete in this genome):
(1) alpha-D-Glucose => alpha-D-Glucose 6-phosphate. ATP + alpha-D-Glucose <=> ADP + alpha-D-Glucose 6-phosphate (R01786, EC 2.7.1.2). Catalysed by glucokinase: glk (BAOM_3773).
(2) alpha-D-Glucose 6-phosphate => D-Glucose 1-phosphate. D-Glucose 1-phosphate <=> alpha-D-Glucose 6-phosphate (R00959, EC 5.4.2.2). Catalysed by phosphoglucomutase: pgm (BAOM_0839).
(3) D-Glucose 1-phosphate => UDP-glucose. UTP + D-Glucose 1-phosphate <=> Diphosphate + UDP-glucose (R00289, EC 2.7.7.9). Catalysed by UTP--glucose-1-phosphate uridylyltransferase: BAOM_4089.

UDP-ManNAcA biosynthesis, UDP-GlcNAc => UDP-ManNAcA (module M01014, complete in this genome):
(1) UDP-N-acetyl-alpha-D-glucosamine <=> UDP-N-acetyl-D-mannosamine (R00420, EC 5.1.3.14). Catalysed by UDP-N-acetylglucosamine 2-epimerase (non-hydrolysing): wecB (BAOM_0286), wecB (BAOM_4871).
(2) UDP-N-acetyl-D-mannosamine => UDP-N-acetyl-D-mannosaminouronate. UDP-N-acetyl-D-mannosamine + 2 NAD+ + H2O <=> UDP-N-acetyl-D-mannosaminouronate + 2 NADH + 2 H+ (R03317, EC 1.1.1.336). Catalysed by UDP-N-acetyl-D-mannosaminuronic acid dehydrogenase: wecC (BAOM_2670).

Further reactions:
UDP-N-acetyl-alpha-D-glucosamine => UDP-2-acetamido-4-dehydro-2,6-dideoxyglucose. UDP-N-acetyl-alpha-D-glucosamine <=> UDP-2-acetamido-4-dehydro-2,6-dideoxyglucose + H2O (R10266, EC 4.2.1.135). Catalysed by UDP-N-acetylglucosamine 4,6-dehydratase: BAOM_4759.
UDP-glucose => UDP-glucuronate. UDP-glucose + H2O + 2 NAD+ <=> UDP-glucuronate + 2 NADH + 2 H+ (R00286, EC 1.1.1.22). Catalysed by UDPglucose 6-dehydrogenase: BAOM_4088.
UDP-glucose <=> UDP-alpha-D-galactose (R00291, EC 5.1.3.2). Catalysed by UDP-glucose 4-epimerase: galE (BAOM_0285), galE (BAOM_4753).
D-Glucose 1-phosphate => ADP-glucose. ATP + D-Glucose 1-phosphate <=> Diphosphate + ADP-glucose (R00948, EC 2.7.7.27). Catalysed by glucose-1-phosphate adenylyltransferase: glgC (BAOM_2556), glgC (BAOM_2557).
alpha-D-Glucose 6-phosphate <=> D-Fructose 6-phosphate (R13199, EC 5.3.1.9). Catalysed by glucose-6-phosphate isomerase: BAOM_4434.

Modules complete in this genome:
UDP-Glc biosynthesis, Glc => UDP-Glc (M00549)
UDP-GlcNAc biosynthesis, prokaryotes, Fru-6P => UDP-GlcNAc (M00909)
UDP-MurNAc biosynthesis, Fru-6P => UDP-MurNAc (M00995)
UDP-ManNAcA biosynthesis, UDP-GlcNAc => UDP-ManNAcA (M01014)
